One subsystem of 455432.5 (emmamglass/ProbioticsAndWomensHealth), a genome-scale metabolic model of Nocardia terpenica: 15 reactions and 16 genes.
The model file names no subsystems; reactions are grouped by the subsystem or pathway that their identifiers have in BiGG, VMH, KEGG or MetaCyc, so a group may be only a fragment of its pathway.
Gene identifiers with a prefix, such as sgr:SGR_2079, appear to be sequence matches in KEGG and can belong to other species.

- Farnesyldiphosphate <-> PPi + H+ + (+)-(E)-beta-caryophyllene in the cytosol. (2E,6E)-Farnesyl-Diphosphate Diphosphate-Lyase [Cyclizing, (+)-Beta-Caryophyllene-Forming] (EC 4.2.3.89), encoded by sgr:SGR_2079 or sgb:WQO_25120.
- (+)-(E)-beta-caryophyllene + H2O <-> (+)-Caryolan-1-ol in the cytosol. (+)-beta-caryophyllene hydrolase [cyclizing, (+)-caryolan-1-ol-forming] (EC 3.7.1.15, 4.2.1.138), encoded by sgr:SGR_2079 or sgb:WQO_25120.
- Farnesyldiphosphate -> beta-Farnesene + PPi + H+ in the cytosol. (2E,6E)-Farnesyl-Diphosphate Diphosphate-Lyase [(E)-Beta-Farnesene-Forming] (EC 4.2.3.47), encoded by salb:XNR_1579 or sco:SCO5223.
- H2O + Farnesyldiphosphate -> Germacradienol + PPi + H+ in the cytosol. 2-Trans,6-Trans-Farnesyl-Diphosphate Diphosphate-Lyase [(1E,4S,5E,7R)-Germacra-1(10),5-Dien-11-Ol-Forming] (EC 4.2.3.22), encoded by aori:SD37_03385 or sen:SACE_3977.
- Germacradienol + H2O <-> Acetone + Geosmin in the cytosol. Germacradienol Geosmin-Lyase (Acetone Forming) (EC 4.1.99.16), encoded by aori:SD37_03385 or sen:SACE_3977.
- Farnesyldiphosphate -> (-)-Germacrene D + PPi + H+ in the cytosol. 2-Trans,6-Trans-Farnesyl-Diphosphate Diphosphate-Lyase [(-)-Germacrene D-Forming] (EC 4.2.3.75), encoded by aori:SD37_03385 or sen:SACE_3977.
- Supraene + H2O -> 22-Hopanol in the cytosol. squalene mutase (cyclizing) (EC 4.2.1.129), encoded by plh:VT85_20580 or ntp:CRH09_14130 or ntp:CRH09_26605 or ntp:CRH09_23905.
- Supraene -> Diploptene in the cytosol. squalene mutase (cyclizing) (EC 5.4.99.17), encoded by plh:VT85_20580 or ntp:CRH09_14130 or ntp:CRH09_26605 or ntp:CRH09_23905.
- Pentalenene + 2 NADPH + 2 O2 + 2 H+ <-> (1R,3aR,5aS,8aR)-1,7,7-trimethyl-1,2,3,3a,5a,6,7,8-octahydrocyclopenta[c]pentalene-4-carbaldehyde + 3 H2O + 2 NADP in the cytosol. Pentalenene,Nadph:Oxygen 13-Oxidoreductase (EC 1.14.13.133), encoded by sci:B446_29700 or sma:SAVERM_2999 or ksk:KSE_03600.
- Farnesyldiphosphate <-> epi-Isozizaene + PPi + H+ in the cytosol. (2E,6E)-Farnesyl-Diphosphate Diphosphate-Lyase [(+)-Epi-Isozizaene-Forming] (EC 4.2.3.37), encoded by snz:DC008_23210.
- epi-Isozizaene + NADPH + O2 + H+ <-> (5S)-Albaflavenol + H2O + NADP in the cytosol. (+)-Epi-Isozizaene,Nadph:Oxygen Oxidoreductase (5S-Hydroxylating) (EC 1.14.13.106), encoded by salb:XNR_1579 or sco:SCO5223.
- NADPH + O2 + H+ + (5S)-Albaflavenol <-> Albaflavenone + 2 H2O + NADP in the cytosol. (5S)-Albaflavenol,Nadph:Oxygen 5-Oxidoreductase (EC 1.14.13.106), encoded by salb:XNR_1579 or sco:SCO5223.
- NADPH + O2 + H+ + (5R)-Albaflavenol <-> 2 H2O + NADP + Albaflavenone in the cytosol. (5R)-Albaflavenol,Nadph:Oxygen 5-Oxidoreductase (EC 1.14.13.106), encoded by salb:XNR_1579 or sco:SCO5223.
- NADPH + O2 + H+ + epi-Isozizaene <-> (5R)-Albaflavenol + H2O + NADP in the cytosol. (+)-Epi-Isozizaene,Nadph:Oxygen Oxidoreductase (5R-Hydroxylating) (EC 1.14.13.106), encoded by salb:XNR_1579 or sco:SCO5223.
- Farnesyldiphosphate -> (2R,4aR,8aS)-1,2,3,4,4a,5,6,8a-Octahydro-4a,8-dimethyl-2-(1-methylethenyl)naphthalene + PPi + H+ in the cytosol. (2E,6E)-farnesyl-diphosphate diphosphate-lyase (cyclizing, 5-epi-alpha-selinene-forming) (EC 4.2.3.90), encoded by npu:Npun_R3832 or calo:Cal7507_4737.

Subsystem: Sesquiterpenoid and triterpenoid biosynthesis